One subsystem of Vibrio cholerae O395 SEED model (ModelSEED/ProjectNotebooks), a genome-scale metabolic model of Vibrio cholerae O395: 4 reactions and 6 genes.

1. ATP:acetate phosphotransferase, EC 2.7.2.1
   ATP + Acetate + H+ ⇌ ADP + Acetylphosphate  (cytosol)
   Genes: peg.1389 or peg.758

2. Ethanol:NAD+ oxidoreductase, EC 1.1.1.1
   NAD + Ethanol ⇌ NADH + H+ + Acetaldehyde  (cytosol)
   Genes: peg.2268 or peg.3024 or peg.3134

3. acetaldehyde:NAD+ oxidoreductase (CoA-acetylating), EC 1.2.1.10
   NAD + CoA + Acetaldehyde ⇌ NADH + Acetyl-CoA + H+  (cytosol)
   Genes: peg.2268

4. Orthophosphate:oxaloacetate carboxyl-lyase (phosphorylating), EC 4.1.1.31
   Phosphate + Oxaloacetate + 2 H+ ⇌ H2O + CO2 + Phosphoenolpyruvate  (cytosol)
   Genes: peg.2802

Genes: peg.1389, peg.758, peg.2268, peg.3024, peg.3134, peg.2802

Subsystem: Fermentations: Mixed acid